Pathway: Metabolic pathways - Shewanella sp. Pdp11 (part 2 of 2)
KEGG pathway shep01100
Organism: Shewanella sp. Pdp11 (Prokaryotes > Bacteria > other Gammaproteobacteria > Shewanella)
Projected from a reference pathway through KEGG orthologs, so not all of it need apply to this organism.
Only part of this genome's gene assignments is listed here.

[Further reactions]
2-Oxo-3-hydroxy-4-phosphobutanoate <=> O-Phospho-4-hydroxy-L-threonine. O-Phospho-4-hydroxy-L-threonine + 2-Oxoglutarate <=> 2-Oxo-3-hydroxy-4-phosphobutanoate + L-Glutamate (R05085, EC 2.6.1.52). Catalysed by phosphoserine aminotransferase: AYJ58_13710.
IMP <=> Inosine. IMP + H2O <=> Inosine + Orthophosphate (R01126, EC 3.1.3.5). Catalysed by 5'-nucleotidase / UDP-sugar diphosphatase: ushA.
AMP <=> Adenosine. AMP + H2O <=> Adenosine + Orthophosphate (R00183, EC 3.1.3.5). Catalysed by 5'-nucleotidase / UDP-sugar diphosphatase: ushA.
Inosine <=> Hypoxanthine. Inosine + Orthophosphate <=> Hypoxanthine + alpha-D-Ribose 1-phosphate (R01863, EC 2.4.2.1). Catalysed by purine-nucleoside phosphorylase: deoD.
Thiamin monophosphate <=> Thiamine. Thiamin monophosphate + H2O <=> Thiamine + Orthophosphate (R02135, EC 3.1.3.1). Catalysed by alkaline phosphatase: AYJ58_05910.
L-Glutamine <=> Carbamoyl phosphate. 2 ATP + L-Glutamine + HCO3- + H2O <=> 2 ADP + Orthophosphate + L-Glutamate + Carbamoyl phosphate (R00575, EC 6.3.5.5). Catalysed by carbamoyl-phosphate synthase large subunit: carB (AYJ58_19410).
Orotate + 5-Phospho-alpha-D-ribose 1-diphosphate <=> Orotidine 5'-phosphate. Orotidine 5'-phosphate + Diphosphate <=> Orotate + 5-Phospho-alpha-D-ribose 1-diphosphate (R01870, EC 2.4.2.10). Catalysed by orotate phosphoribosyltransferase: pyrE (AYJ58_00830).
N-Formimino-L-glutamate <=> L-Glutamate. N-Formimino-L-glutamate + H2O <=> L-Glutamate + Formamide (R02285, EC 3.5.3.8). Catalysed by formiminoglutamase: AYJ58_04960.
D-Glucose 1-phosphate <=> ADP-glucose. ATP + D-Glucose 1-phosphate <=> Diphosphate + ADP-glucose (R00948, EC 2.7.7.27). Catalysed by glucose-1-phosphate adenylyltransferase: glgC (AYJ58_17525).
dTMP <=> dTDP. ATP + dTMP <=> ADP + dTDP (R02094, EC 2.7.4.9). Catalysed by dTMP kinase: AYJ58_14545.
Ammonia <=> L-Glutamine. ATP + L-Glutamate + Ammonia <=> ADP + Orthophosphate + L-Glutamine (R00253, EC 6.3.1.2). Catalysed by glutamine synthetase: AYJ58_12725.
Sedoheptulose 7-phosphate <=> D-glycero-beta-D-manno-Heptose 7-phosphate (R05645, EC 5.3.1.28). Catalysed by D-sedoheptulose 7-phosphate isomerase: AYJ58_04140.
3-Oxopropanoate <=> Acetyl-CoA. 3-Oxopropanoate + CoA + NAD+ <=> Acetyl-CoA + CO2 + NADH + H+ (R00705, EC 1.2.1.18, 1.2.1.27). Catalysed by malonate-semialdehyde dehydrogenase (acetylating) / methylmalonate-semialdehyde dehydrogenase: AYJ58_08365.
3-Oxopropanoate <=> Acetyl-CoA. 3-Oxopropanoate + CoA + NADP+ <=> Acetyl-CoA + CO2 + NADPH + H+ (R00706, EC 1.2.1.18). Catalysed by malonate-semialdehyde dehydrogenase (acetylating) / methylmalonate-semialdehyde dehydrogenase: AYJ58_08365.
Reduced FMN <=> FMN. Reduced FMN + NAD+ <=> FMN + NADH + H+ (R05705, EC 1.5.1.41). Catalysed by NAD(P)H-flavin reductase: fre (AYJ58_00345).
Nitrate <=> Nitrite. Nitrite + Acceptor + H2O <=> Nitrate + Reduced acceptor (R00798, EC 1.7.99.-). Catalysed by nitrate reductase (cytochrome), electron transfer subunit: AYJ58_06735.
N-Succinyl-L-glutamate 5-semialdehyde <=> N-Succinyl-L-glutamate. N-Succinyl-L-glutamate 5-semialdehyde + NAD+ + H2O <=> N-Succinyl-L-glutamate + NADH + H+ (R05049, EC 1.2.1.71). Catalysed by succinylglutamic semialdehyde dehydrogenase: astD (AYJ58_21195).
(8S)-3',8-Cyclo-7,8-dihydroguanosine 5'-triphosphate <=> Precursor Z. (8S)-3',8-Cyclo-7,8-dihydroguanosine 5'-triphosphate + H2O <=> Precursor Z + Diphosphate (R11372, EC 4.6.1.17). Catalysed by cyclic pyranopterin monophosphate synthase: moaC (AYJ58_01255).
UTP <=> CTP. ATP + UTP + Ammonia <=> ADP + Orthophosphate + CTP (R00571, EC 6.3.4.2). Catalysed by CTP synthase: pyrG (AYJ58_18060).
UTP <=> CTP. ATP + UTP + L-Glutamine + H2O <=> ADP + Orthophosphate + CTP + L-Glutamate (R00573, EC 6.3.4.2). Catalysed by CTP synthase: pyrG.
L-Arginine <=> Agmatine. L-Arginine <=> Agmatine + CO2 (R00566, EC 4.1.1.19). Catalysed by arginine decarboxylase: AYJ58_11485.
Adenylyl sulfate <=> 3'-Phosphoadenylyl sulfate. ATP + Adenylyl sulfate <=> ADP + 3'-Phosphoadenylyl sulfate (R00509, EC 2.7.1.25). Catalysed by adenylylsulfate kinase: AYJ58_07270.
(R)-2-Methylmalate <=> 2-Methylmaleate. (R)-2-Methylmalate <=> 2-Methylmaleate + H2O (R03896, EC 4.2.1.35). Catalysed by 3-isopropylmalate/(R)-2-methylmalate dehydratase small subunit: leuD.
2-Methylmaleate <=> D-erythro-3-Methylmalate. 2-Methylmaleate + H2O <=> D-erythro-3-Methylmalate (R03898, EC 4.2.1.35). Catalysed by 3-isopropylmalate/(R)-2-methylmalate dehydratase small subunit: leuD.
[Protein]-S8-aminomethyldihydrolipoyllysine + Tetrahydrofolate <=> Dihydrolipoylprotein + 5,10-Methylenetetrahydrofolate + Ammonia (R04125, EC 2.1.2.10). Catalysed by glycine cleavage system T protein (aminomethyltransferase): gcvT.
Sedoheptulose 7-phosphate <=> D-glycero-alpha-D-manno-Heptose 7-phosphate (R09769, EC 5.3.1.28). Catalysed by D-sedoheptulose 7-phosphate isomerase: AYJ58_04140.
N-Acetylmuramic acid 6-phosphate <=> N-Acetylmuramate. N-Acetylmuramic acid 6-phosphate + H2O <=> N-Acetylmuramate + Orthophosphate (R11785, EC 3.1.3.105). Catalysed by N-acetyl-D-muramate 6-phosphate phosphatase: AYJ58_13725.
Succinate semialdehyde <=> Succinate. Succinate semialdehyde + NAD+ + H2O <=> Succinate + NADH + H+ (R00713, EC 1.2.1.16). Catalysed by succinate-semialdehyde dehydrogenase / glutarate-semialdehyde dehydrogenase: gabD.
Succinate semialdehyde <=> Succinate. Succinate semialdehyde + NADP+ + H2O <=> Succinate + NADPH + H+ (R00714, EC 1.2.1.16, 1.2.1.79). Catalysed by succinate-semialdehyde dehydrogenase / glutarate-semialdehyde dehydrogenase: gabD.
CDP-diacylglycerol <=> Phosphatidylserine. CDP-diacylglycerol + L-Serine <=> CMP + Phosphatidylserine (R01800, EC 2.7.8.8). Catalysed by CDP-diacylglycerol---serine O-phosphatidyltransferase: pssA (AYJ58_13625).
gamma-L-Glutamyl-L-cysteine <=> Glutathione. ATP + gamma-L-Glutamyl-L-cysteine + Glycine <=> ADP + Orthophosphate + Glutathione (R00497, EC 6.3.2.3). Catalysed by glutathione synthase: AYJ58_06650.
Malonyl-[acyl-carrier protein] + Hexadecanoyl-[acp] <=> 3-Oxostearoyl-[acp]. Hexadecanoyl-[acp] + Malonyl-[acyl-carrier protein] <=> 3-Oxostearoyl-[acp] + Acyl-carrier protein + CO2 (R07762, EC 2.3.1.179). Catalysed by 3-oxoacyl-[acyl-carrier-protein] synthase II: AYJ58_11240.
(S)-3-Hydroxybutanoyl-CoA <=> (R)-3-Hydroxybutanoyl-CoA (R03276, EC 5.1.2.3). Catalysed by 3-hydroxyacyl-CoA dehydrogenase / enoyl-CoA hydratase / 3-hydroxybutyryl-CoA epimerase: fadJ; 3-hydroxyacyl-CoA dehydrogenase / enoyl-CoA hydratase / 3-hydroxybutyryl-CoA epimerase / enoyl-CoA isomerase: fadB.
2,5-Dichloro-4-oxohex-2-enedioate <=> 2,5-Dichloro-carboxymethylenebut-2-en-4-olide. 2,5-Dichloro-carboxymethylenebut-2-en-4-olide + H2O <=> 2,5-Dichloro-4-oxohex-2-enedioate (R06835, EC 3.1.1.45). Catalysed by carboxymethylenebutenolidase: AYJ58_19930.
L-Glutamate <=> L-Glutamine. L-Glutamine + H2O <=> L-Glutamate + Ammonia (R00256, EC 6.3.5.5). Catalysed by carbamoyl-phosphate synthase large subunit: carB.
2-Oxoglutarate <=> L-Glutamate. 2 L-Glutamate + NADP+ <=> L-Glutamine + 2-Oxoglutarate + NADPH + H+ (R00114, EC 1.4.1.13). Catalysed by glutamate synthase (NADPH) large chain: gltB; glutamate synthase (NADPH) small chain: AYJ58_08845.
L-Threonine <=> L-2-Amino-3-oxobutanoic acid. L-Threonine + NAD+ <=> L-2-Amino-3-oxobutanoic acid + NADH + H+ (R01465, EC 1.1.1.103). Catalysed by threonine 3-dehydrogenase: tdh (AYJ58_02995).
Pyruvate <=> Acetyl-CoA. Pyruvate + CoA + NAD+ <=> Acetyl-CoA + CO2 + NADH + H+ (R00209, EC 1.2.1.104). Catalysed by pyruvate dehydrogenase E1 component: aceE (AYJ58_04840); pyruvate dehydrogenase E2 component (dihydrolipoyllysine-residue acetyltransferase): aceF (AYJ58_04845).
Methylglyoxal <=> Hydroxyacetone. Methylglyoxal + NADPH + H+ <=> Hydroxyacetone + NADP+ (R02528, EC 1.1.1.-). Catalysed by NADP-dependent alcohol dehydrogenase: AYJ58_01325.
Phosphoenolpyruvate <=> Pyruvate. Nucleoside triphosphate + Pyruvate <=> NDP + Phosphoenolpyruvate (R02320, EC 2.7.1.40). Catalysed by pyruvate kinase: AYJ58_12675.
2-Methylprop-2-enoyl-CoA <=> (S)-3-Hydroxyisobutyryl-CoA. 2-Methylprop-2-enoyl-CoA + H2O <=> (S)-3-Hydroxyisobutyryl-CoA (R04224, EC 4.2.1.17). Catalysed by 3-hydroxyacyl-CoA dehydrogenase / enoyl-CoA hydratase / 3-hydroxybutyryl-CoA epimerase: fadJ; 3-hydroxyacyl-CoA dehydrogenase / enoyl-CoA hydratase / 3-hydroxybutyryl-CoA epimerase / enoyl-CoA isomerase: fadB.
(S)-Methylmalonate semialdehyde <=> Propanoyl-CoA. (S)-Methylmalonate semialdehyde + CoA + NAD+ <=> Propanoyl-CoA + CO2 + NADH + H+ (R00935, EC 1.2.1.27). Catalysed by malonate-semialdehyde dehydrogenase (acetylating) / methylmalonate-semialdehyde dehydrogenase: AYJ58_08365.
L-Phenylalanine <=> L-Tyrosine. Tetrahydrobiopterin + L-Phenylalanine + Oxygen <=> Dihydrobiopterin + L-Tyrosine + H2O (R01795, EC 1.14.16.1). Catalysed by phenylalanine-4-hydroxylase: phhA (AYJ58_10175).
Itaconate <=> Itaconyl-CoA. ATP + Itaconate + CoA <=> ADP + Orthophosphate + Itaconyl-CoA (R02404, EC 6.2.1.5). Catalysed by succinyl-CoA synthetase beta subunit: sucC.
GTP <=> Guanosine 3'-diphosphate 5'-triphosphate. ATP + GTP <=> AMP + Guanosine 3'-diphosphate 5'-triphosphate (R00429, EC 2.7.6.5). Catalysed by GTP pyrophosphokinase: relA (AYJ58_18110).
Guanosine 3'-diphosphate 5'-triphosphate <=> Guanosine 3',5'-bis(diphosphate). Guanosine 3'-diphosphate 5'-triphosphate + H2O <=> Guanosine 3',5'-bis(diphosphate) + Orthophosphate (R03409, EC 3.6.1.11, 3.6.1.40). Catalysed by exopolyphosphatase / guanosine-5'-triphosphate,3'-diphosphate pyrophosphatase: AYJ58_04765.
GDP <=> GTP. GTP + Pyruvate <=> GDP + Phosphoenolpyruvate (R00430, EC 2.7.1.40). Catalysed by pyruvate kinase: AYJ58_12675.
GMP <=> Guanosine. ATP + Guanosine <=> ADP + GMP (R01228, EC 2.7.1.73). Catalysed by inosine kinase: AYJ58_15050.
Guanine <=> GMP. GMP + Diphosphate <=> Guanine + 5-Phospho-alpha-D-ribose 1-diphosphate (R01229, EC 2.4.2.8). Catalysed by hypoxanthine phosphoribosyltransferase: AYJ58_20375.
Xanthine <=> Xanthosine 5'-phosphate. Xanthosine 5'-phosphate + Diphosphate <=> Xanthine + 5-Phospho-alpha-D-ribose 1-diphosphate (R02142, EC 2.4.2.8). Catalysed by hypoxanthine phosphoribosyltransferase: AYJ58_20375.
Xanthosine 5'-phosphate <=> Xanthosine. Xanthosine 5'-phosphate + H2O <=> Xanthosine + Orthophosphate (R02719, EC 3.1.3.5). Catalysed by 5'-nucleotidase / UDP-sugar diphosphatase: ushA.
Xanthosine <=> Xanthine. Xanthosine + Orthophosphate <=> Xanthine + alpha-D-Ribose 1-phosphate (R02297, EC 2.4.2.1). Catalysed by purine-nucleoside phosphorylase: deoD.
dGTP <=> Deoxyguanosine. dGTP + H2O <=> Deoxyguanosine + Triphosphate (R01856, EC 3.1.5.1). Catalysed by dGTPase: AYJ58_12705.
Deoxyguanosine <=> dGMP. dGMP + H2O <=> Deoxyguanosine + Orthophosphate (R01968, EC 3.1.3.5). Catalysed by 5'-nucleotidase / UDP-sugar diphosphatase: ushA.
Deoxyguanosine <=> Guanine. Deoxyguanosine + Orthophosphate <=> Guanine + 2-Deoxy-D-ribose 1-phosphate (R01969, EC 2.4.2.1). Catalysed by purine-nucleoside phosphorylase: deoD.
Tetrahydrofolate <=> 10-Formyltetrahydrofolate. L-Methionyl-tRNA + 10-Formyltetrahydrofolate <=> Tetrahydrofolate + N-Formylmethionyl-tRNA (R03940, EC 2.1.2.9). Catalysed by methionyl-tRNA formyltransferase: fmt (AYJ58_02625).
Tetrahydrofolate <=> 5,10-Methenyltetrahydrofolate. 5'-Phosphoribosylglycinamide + 5,10-Methenyltetrahydrofolate + H2O <=> 5'-Phosphoribosyl-N-formylglycinamide + Tetrahydrofolate (R04326, EC 2.1.2.2). Catalysed by phosphoribosylglycinamide formyltransferase 1: purN.
Adenosine <=> Adenine. Adenosine + Orthophosphate <=> Adenine + alpha-D-Ribose 1-phosphate (R01561, EC 2.4.2.1). Catalysed by purine-nucleoside phosphorylase: deoD.
AMP <=> Adenine. AMP + Diphosphate <=> Adenine + 5-Phospho-alpha-D-ribose 1-diphosphate (R00190, EC 2.4.2.7). Catalysed by adenine phosphoribosyltransferase: AYJ58_15265.
3',5'-Cyclic AMP <=> AMP. 3',5'-Cyclic AMP + H2O <=> AMP (R00191, EC 3.1.4.53). Catalysed by 3',5'-cyclic-AMP phosphodiesterase: AYJ58_06530.
dATP <=> dADP. dATP + Pyruvate <=> dADP + Phosphoenolpyruvate (R01138, EC 2.7.1.40). Catalysed by pyruvate kinase: AYJ58_12675.
dAMP <=> Deoxyadenosine. dAMP + H2O <=> Deoxyadenosine + Orthophosphate (R02088, EC 3.1.3.5). Catalysed by 5'-nucleotidase / UDP-sugar diphosphatase: ushA.
Deoxyadenosine <=> Adenine. Deoxyadenosine + Orthophosphate <=> Adenine + 2-Deoxy-D-ribose 1-phosphate (R02557, EC 2.4.2.1). Catalysed by purine-nucleoside phosphorylase: deoD.
1-(5'-Phosphoribosyl)-5-amino-4-imidazolecarboxamide <=> 5-Amino-4-imidazolecarboxyamide. 1-(5'-Phosphoribosyl)-5-amino-4-imidazolecarboxamide + Diphosphate <=> 5-Amino-4-imidazolecarboxyamide + 5-Phospho-alpha-D-ribose 1-diphosphate (R04378, EC 2.4.2.7). Catalysed by adenine phosphoribosyltransferase: AYJ58_15265.
IMP <=> Inosine. ATP + Inosine <=> ADP + IMP (R01131, EC 2.7.1.73). Catalysed by inosine kinase: AYJ58_15050.
Hypoxanthine <=> Deoxyinosine. Deoxyinosine + Orthophosphate <=> Hypoxanthine + 2-Deoxy-D-ribose 1-phosphate (R02748, EC 2.4.2.1). Catalysed by purine-nucleoside phosphorylase: deoD.
IMP <=> Hypoxanthine. IMP + Diphosphate <=> Hypoxanthine + 5-Phospho-alpha-D-ribose 1-diphosphate (R01132, EC 2.4.2.8). Catalysed by hypoxanthine phosphoribosyltransferase: AYJ58_20375.
D-Fructose <=> D-Fructose 6-phosphate. ATP + D-Fructose <=> ADP + D-Fructose 6-phosphate (R00760, EC 2.7.1.4). Catalysed by fructokinase: AYJ58_08525.
CMP <=> Cytidine. CMP + H2O <=> Cytidine + Orthophosphate (R00511, EC 3.1.3.5). Catalysed by 5'-nucleotidase / UDP-sugar diphosphatase: ushA.
CMP <=> Cytidine. ATP + Cytidine <=> ADP + CMP (R00513, EC 2.7.1.48). Catalysed by uridine kinase: AYJ58_14565.
CMP <=> Cytidine. UTP + Cytidine <=> UDP + CMP (R00516). Catalysed by uridine kinase: AYJ58_14565.
CMP <=> Cytidine. GTP + Cytidine <=> GDP + CMP (R00517, EC 2.7.1.48). Catalysed by uridine kinase: AYJ58_14565.
CMP <=> Cytidine. dATP + Cytidine <=> dADP + CMP (R01548). Catalysed by uridine kinase: AYJ58_14565.
CMP <=> Cytidine. dGTP + Cytidine <=> dGDP + CMP (R02091). Catalysed by uridine kinase: AYJ58_14565.
CMP <=> Cytidine. dCTP + Cytidine <=> dCDP + CMP (R02371). Catalysed by uridine kinase: AYJ58_14565.
CMP <=> Cytidine. dUTP + Cytidine <=> dUDP + CMP (R02372). Catalysed by uridine kinase: AYJ58_14565.
dUDP <=> dUMP. ATP + dUMP <=> ADP + dUDP (R02098, EC 2.7.4.9). Catalysed by dTMP kinase: AYJ58_14545.
L-Serine <=> 5,10-Methylenetetrahydromethanopterin. L-Serine + 5,6,7,8-Tetrahydromethanopterin <=> 5,10-Methylenetetrahydromethanopterin + Glycine + H2O (R09099, EC 2.1.2.1). Catalysed by glycine hydroxymethyltransferase: glyA.
Uroporphyrinogen I <=> Coproporphyrinogen I. Uroporphyrinogen I <=> Coproporphyrinogen I + 4 CO2 (R04972, EC 4.1.1.37). Catalysed by uroporphyrinogen decarboxylase: hemE.
UMP <=> Uridine. UMP + H2O <=> Uridine + Orthophosphate (R00963, EC 3.1.3.5). Catalysed by 5'-nucleotidase / UDP-sugar diphosphatase: ushA.
UMP <=> Uracil. UMP + Diphosphate <=> Uracil + 5-Phospho-alpha-D-ribose 1-diphosphate (R00966, EC 2.4.2.9). Catalysed by uracil phosphoribosyltransferase: upp (AYJ58_11305).
UMP <=> Uridine. UTP + Uridine <=> UDP + UMP (R00967). Catalysed by uridine kinase: AYJ58_14565.
UMP <=> Uridine. GTP + Uridine <=> GDP + UMP (R00968, EC 2.7.1.48). Catalysed by uridine kinase: AYJ58_14565.
UMP <=> Uridine. ITP + Uridine <=> IDP + UMP (R00970). Catalysed by uridine kinase: AYJ58_14565.
UMP <=> Uridine. dGTP + Uridine <=> dGDP + UMP (R01880). Catalysed by uridine kinase: AYJ58_14565.
UMP <=> Uridine. dTTP + Uridine <=> dTDP + UMP (R02097). Catalysed by uridine kinase: AYJ58_14565.
UMP <=> Uridine. dCTP + Uridine <=> dCDP + UMP (R02327). Catalysed by uridine kinase: AYJ58_14565.
UMP <=> Uridine. dUTP + Uridine <=> dUDP + UMP (R02332). Catalysed by uridine kinase: AYJ58_14565.
2-Polyprenyl-3-methyl-6-methoxy-1,4-benzoquinone <=> 2-Polyprenyl-3-methyl-5-hydroxy-6-methoxy-1,4-benzoquinone. 2-Polyprenyl-3-methyl-6-methoxy-1,4-benzoquinone + Reduced acceptor + Oxygen <=> 2-Polyprenyl-3-methyl-5-hydroxy-6-methoxy-1,4-benzoquinone + Acceptor + H2O (R08775, EC 1.14.13.-). Catalysed by 3-demethoxyubiquinol 3-hydroxylase: ubiF.
Links Ubiquinol and Ubiquinone. 2 Ubiquinol + Oxygen + 4 H+ <=> 2 Ubiquinone + 2 H2O + 4 H+ (R11325, EC 7.1.1.7). Catalysed by cytochrome bd ubiquinol oxidase subunit I: AYJ58_17225.
meso-2,6-Diaminoheptanedioate <=> UDP-N-acetylmuramoyl-L-alanyl-gamma-D-glutamyl-meso-2,6-diaminopimelate. ATP + UDP-N-acetylmuramoyl-L-alanyl-D-glutamate + meso-2,6-Diaminoheptanedioate <=> ADP + Orthophosphate + UDP-N-acetylmuramoyl-L-alanyl-gamma-D-glutamyl-meso-2,6-diaminopimelate (R02788, EC 6.3.2.13). Catalysed by UDP-N-acetylmuramoyl-L-alanyl-D-glutamate--2,6-diaminopimelate ligase: murE (AYJ58_00700).
UDP-N-acetylmuramoyl-L-alanyl-D-glutamyl-6-carboxy-L-lysyl-D-alanyl-D-alanine <=> Undecaprenyl-diphospho-N-acetylmuramoyl-L-alanyl-D-glutamyl-meso-2,6-diaminopimeloyl-D-alanyl-D-alanine. UDP-N-acetylmuramoyl-L-alanyl-D-glutamyl-6-carboxy-L-lysyl-D-alanyl-D-alanine + di-trans,poly-cis-Undecaprenyl phosphate <=> UMP + Undecaprenyl-diphospho-N-acetylmuramoyl-L-alanyl-D-glutamyl-meso-2,6-diaminopimeloyl-D-alanyl-D-alanine (R05630, EC 2.7.8.13). Catalysed by phospho-N-acetylmuramoyl-pentapeptide-transferase: AYJ58_00690.
Undecaprenyl-diphospho-N-acetylmuramoyl-L-alanyl-D-glutamyl-meso-2,6-diaminopimeloyl-D-alanyl-D-alanine <=> Undecaprenyl-diphospho-N-acetylmuramoyl-(N-acetylglucosamine)-L-alanyl-D-glutamyl-meso-2,6-diaminopimeloyl-D-alanyl-D-alanine. Undecaprenyl-diphospho-N-acetylmuramoyl-L-alanyl-D-glutamyl-meso-2,6-diaminopimeloyl-D-alanyl-D-alanine + UDP-N-acetyl-alpha-D-glucosamine <=> Undecaprenyl-diphospho-N-acetylmuramoyl-(N-acetylglucosamine)-L-alanyl-D-glutamyl-meso-2,6-diaminopimeloyl-D-alanyl-D-alanine + UDP (R05032, EC 2.4.1.227). Catalysed by UDP-N-acetylglucosamine--N-acetylmuramyl-(pentapeptide) pyrophosphoryl-undecaprenol N-acetylglucosamine transferase: murG (AYJ58_00675).
Nicotinate D-ribonucleotide <=> Nicotinate D-ribonucleoside. Nicotinate D-ribonucleotide + H2O <=> Nicotinate D-ribonucleoside + Orthophosphate (R03346, EC 3.1.3.5). Catalysed by 5'-nucleotidase / UDP-sugar diphosphatase: ushA.
Nicotinate D-ribonucleoside <=> Nicotinate. Nicotinate D-ribonucleoside + Orthophosphate <=> Nicotinate + alpha-D-Ribose 1-phosphate + H+ (R02295, EC 2.4.2.1). Catalysed by purine-nucleoside phosphorylase: deoD.
NAD+ <=> NADP+. ATP + NAD+ <=> ADP + NADP+ (R00104, EC 2.7.1.23). Catalysed by NAD+ kinase: ppnK (AYJ58_17430).
NAD+ <=> NADP+. NADPH + NAD+ + H+ <=> NADP+ + NADH + H+ (R13176, EC 7.1.1.1). Catalysed by proton-translocating NAD(P)+ transhydrogenase subunit beta: pntB (AYJ58_07200).
dGDP <=> dGTP. dGTP + Pyruvate <=> dGDP + Phosphoenolpyruvate (R01858, EC 2.7.1.40). Catalysed by pyruvate kinase: AYJ58_12675.
L-Alanine <=> D-Alanine (R00401, EC 5.1.1.1). Catalysed by alanine racemase: alr (AYJ58_06190).
Formate <=> CO2. Formate + NAD+ <=> H+ + CO2 + NADH (R00519, EC 1.17.1.9). Catalysed by formate dehydrogenase subunit gamma: AYJ58_03930.
D-Gluconic acid <=> 6-Phospho-D-gluconate. ATP + D-Gluconic acid <=> ADP + 6-Phospho-D-gluconate (R01737, EC 2.7.1.12). Catalysed by gluconokinase: idnK (AYJ58_04210).
Thymidine <=> dTMP. dTMP + H2O <=> Thymidine + Orthophosphate (R01569, EC 3.1.3.5). Catalysed by 5'-nucleotidase / UDP-sugar diphosphatase: ushA.
3-Hydroxypimeloyl-CoA <=> 3-Oxopimeloyl-CoA. 3-Hydroxypimeloyl-CoA + NAD+ <=> 3-Oxopimeloyl-CoA + NADH + H+ (R05305, EC 1.1.1.35). Catalysed by 3-hydroxyacyl-CoA dehydrogenase / enoyl-CoA hydratase / 3-hydroxybutyryl-CoA epimerase: fadJ; 3-hydroxyacyl-CoA dehydrogenase / enoyl-CoA hydratase / 3-hydroxybutyryl-CoA epimerase / enoyl-CoA isomerase: fadB.
Tetrahydrobiopterin <=> 4a-Hydroxytetrahydrobiopterin. L-Phenylalanine + Tetrahydrobiopterin + Oxygen <=> L-Tyrosine + 4a-Hydroxytetrahydrobiopterin (R07211, EC 1.14.16.1). Catalysed by phenylalanine-4-hydroxylase: phhA.
Propanoate <=> Propanoyl-CoA. ATP + Propanoate + CoA <=> AMP + Diphosphate + Propanoyl-CoA (R00925, EC 6.2.1.17). Catalysed by propionyl-CoA synthetase: prpE (AYJ58_16505).
sn-Glycerol 3-phosphate <=> Glycerol. ATP + Glycerol <=> ADP + sn-Glycerol 3-phosphate (R00847, EC 2.7.1.30). Catalysed by glycerol kinase: glpK (AYJ58_00730).
CDP-diacylglycerol <=> Phosphatidylglycerophosphate. CDP-diacylglycerol + sn-Glycerol 3-phosphate <=> CMP + Phosphatidylglycerophosphate (R01801, EC 2.7.8.5). Catalysed by CDP-diacylglycerol---glycerol-3-phosphate 3-phosphatidyltransferase: AYJ58_15150.
Glutathione disulfide <=> Glutathione. 2 Glutathione + ROOH <=> Glutathione disulfide + H2O + ROH (R12578, EC 1.11.1.27). Catalysed by glutaredoxin/glutathione-dependent peroxiredoxin: AYJ58_03445.
L-Asparagine <=> L-Aspartate. L-Asparagine + H2O <=> L-Aspartate + Ammonia (R00485, EC 3.5.1.1). Catalysed by L-asparaginase: ansA (AYJ58_13760).
L-Asparagine <=> L-Aspartate. ATP + L-Aspartate + L-Glutamine + H2O <=> AMP + Diphosphate + L-Asparagine + L-Glutamate (R00578, EC 6.3.5.4). Catalysed by asparagine synthase (glutamine-hydrolysing): asnB (AYJ58_11280).
ADP-ribose <=> D-Ribose 5-phosphate. ADP-ribose + H2O <=> AMP + D-Ribose 5-phosphate (R01054, EC 3.6.1.13, 3.6.1.-). Catalysed by ADP-ribose diphosphatase: nudF (AYJ58_06520).
Deoxycytidine <=> dCMP. dCMP + H2O <=> Deoxycytidine + Orthophosphate (R01664, EC 3.1.3.5). Catalysed by 5'-nucleotidase / UDP-sugar diphosphatase: ushA.
(R)-S-Lactoylglutathione <=> (R)-Lactate. (R)-S-Lactoylglutathione + H2O <=> Glutathione + (R)-Lactate (R01736, EC 3.1.2.6). Catalysed by hydroxyacylglutathione hydrolase: AYJ58_15960.
Mannitol <=> D-Mannitol 1-phosphate. D-Mannitol 1-phosphate + H2O <=> Mannitol + Orthophosphate (R02167, EC 3.1.3.22). Catalysed by mannitol-1-/sugar-/sorbitol-6-/2-deoxyglucose-6-phosphatase: AYJ58_04875.
Nicotinamide-beta-riboside <=> Nicotinamide. Nicotinamide-beta-riboside + Orthophosphate <=> Nicotinamide + alpha-D-Ribose 1-phosphate (R02294, EC 2.4.2.1). Catalysed by purine-nucleoside phosphorylase: deoD.
Nicotinamide-beta-riboside <=> Nicotinamide D-ribonucleotide. Nicotinamide D-ribonucleotide + H2O <=> Nicotinamide-beta-riboside + Orthophosphate (R02323, EC 3.1.3.5). Catalysed by 5'-nucleotidase / UDP-sugar diphosphatase: ushA.
Deoxyuridine <=> dUMP. dUMP + H2O <=> Deoxyuridine + Orthophosphate (R02102, EC 3.1.3.5). Catalysed by 5'-nucleotidase / UDP-sugar diphosphatase: ushA.
Deoxyuridine <=> Uracil. Deoxyuridine + Orthophosphate <=> Uracil + 2-Deoxy-D-ribose 1-phosphate (R02484, EC 2.4.2.1). Catalysed by purine-nucleoside phosphorylase: deoD.
UDP-N-acetylmuramoyl-L-alanine <=> UDP-N-acetylmuramoyl-L-alanyl-D-glutamate. ATP + UDP-N-acetylmuramoyl-L-alanine + D-Glutamate <=> ADP + Orthophosphate + UDP-N-acetylmuramoyl-L-alanyl-D-glutamate (R02783, EC 6.3.2.9). Catalysed by UDP-N-acetylmuramoylalanine--D-glutamate ligase: AYJ58_00685.
UDPMurNAc(oyl-L-Ala-D-gamma-Glu-L-Lys-D-Ala-D-Ala) <=> MurAc(oyl-L-Ala-D-gamma-Glu-L-Lys-D-Ala-D-Ala)-diphospho-undecaprenol. UDPMurNAc(oyl-L-Ala-D-gamma-Glu-L-Lys-D-Ala-D-Ala) + di-trans,poly-cis-Undecaprenyl phosphate <=> UMP + MurAc(oyl-L-Ala-D-gamma-Glu-L-Lys-D-Ala-D-Ala)-diphospho-undecaprenol (R05629, EC 2.7.8.13). Catalysed by phospho-N-acetylmuramoyl-pentapeptide-transferase: AYJ58_00690.
MurAc(oyl-L-Ala-D-gamma-Glu-L-Lys-D-Ala-D-Ala)-diphospho-undecaprenol <=> Undecaprenyl-diphospho-N-acetylmuramoyl-(N-acetylglucosamine)-L-alanyl-gamma-D-glutamyl-L-lysyl-D-alanyl-D-alanine. MurAc(oyl-L-Ala-D-gamma-Glu-L-Lys-D-Ala-D-Ala)-diphospho-undecaprenol + UDP-N-acetyl-alpha-D-glucosamine <=> Undecaprenyl-diphospho-N-acetylmuramoyl-(N-acetylglucosamine)-L-alanyl-gamma-D-glutamyl-L-lysyl-D-alanyl-D-alanine + UDP (R05662, EC 2.4.1.227). Catalysed by UDP-N-acetylglucosamine--N-acetylmuramyl-(pentapeptide) pyrophosphoryl-undecaprenol N-acetylglucosamine transferase: murG.
2',3'-Cyclic AMP <=> 3'-AMP. 2',3'-Cyclic AMP + H2O <=> 3'-AMP (R03537, EC 3.1.4.16). Catalysed by 2',3'-cyclic-nucleotide 2'-phosphodiesterase / 3'-nucleotidase: cpdB (AYJ58_15535).
3'-AMP <=> Adenosine. 3'-AMP + H2O <=> Adenosine + Orthophosphate (R01562, EC 3.1.3.6). Catalysed by 2',3'-cyclic-nucleotide 2'-phosphodiesterase / 3'-nucleotidase: cpdB.
2',3'-Cyclic UMP <=> 3'-UMP. 2',3'-Cyclic UMP + H2O <=> 3'-UMP (R03538, EC 3.1.4.16). Catalysed by 2',3'-cyclic-nucleotide 2'-phosphodiesterase / 3'-nucleotidase: cpdB.
3'-UMP <=> Uridine. 3'-UMP + H2O <=> Uridine + Orthophosphate (R01877, EC 3.1.3.6). Catalysed by 2',3'-cyclic-nucleotide 2'-phosphodiesterase / 3'-nucleotidase: cpdB.
Carbamate <=> Carbamoyl phosphate. ATP + Carbamate <=> ADP + Carbamoyl phosphate (R01395, EC 6.3.5.5). Catalysed by carbamoyl-phosphate synthase large subunit: carB.
Glutaminyl-tRNA <=> L-Glutamine. ATP + L-Glutamine + tRNA(Gln) <=> AMP + Diphosphate + Glutaminyl-tRNA (R03652, EC 6.1.1.18). Catalysed by glutaminyl-tRNA synthetase: AYJ58_10675.
2',3'-Cyclic CMP <=> 3'-CMP. 2',3'-Cyclic CMP + H2O <=> 3'-CMP (R03929, EC 3.1.4.16). Catalysed by 2',3'-cyclic-nucleotide 2'-phosphodiesterase / 3'-nucleotidase: cpdB.
3'-CMP <=> Cytidine. 3'-CMP + H2O <=> Cytidine + Orthophosphate (R02370, EC 3.1.3.6). Catalysed by 2',3'-cyclic-nucleotide 2'-phosphodiesterase / 3'-nucleotidase: cpdB.
3-Hydroxyisovaleryl-CoA <=> 3-Methylcrotonyl-CoA. 3-Hydroxyisovaleryl-CoA <=> 3-Methylcrotonyl-CoA + H2O (R04137, EC 4.2.1.17). Catalysed by 3-hydroxyacyl-CoA dehydrogenase / enoyl-CoA hydratase / 3-hydroxybutyryl-CoA epimerase: fadJ; 3-hydroxyacyl-CoA dehydrogenase / enoyl-CoA hydratase / 3-hydroxybutyryl-CoA epimerase / enoyl-CoA isomerase: fadB.
(2S,3S)-3-Hydroxy-2-methylbutanoyl-CoA <=> 2-Methylacetoacetyl-CoA. (2S,3S)-3-Hydroxy-2-methylbutanoyl-CoA + NAD+ <=> 2-Methylacetoacetyl-CoA + NADH + H+ (R04203, EC 1.1.1.35). Catalysed by 3-hydroxyacyl-CoA dehydrogenase / enoyl-CoA hydratase / 3-hydroxybutyryl-CoA epimerase: fadJ; 3-hydroxyacyl-CoA dehydrogenase / enoyl-CoA hydratase / 3-hydroxybutyryl-CoA epimerase / enoyl-CoA isomerase: fadB.
(2S,3S)-3-Hydroxy-2-methylbutanoyl-CoA <=> 2-Methylbut-2-enoyl-CoA. (2S,3S)-3-Hydroxy-2-methylbutanoyl-CoA <=> 2-Methylbut-2-enoyl-CoA + H2O (R04204, EC 4.2.1.17). Catalysed by 3-hydroxyacyl-CoA dehydrogenase / enoyl-CoA hydratase / 3-hydroxybutyryl-CoA epimerase: fadJ; 3-hydroxyacyl-CoA dehydrogenase / enoyl-CoA hydratase / 3-hydroxybutyryl-CoA epimerase / enoyl-CoA isomerase: fadB.
2',3'-Cyclic GMP <=> Guanosine 3'-phosphate. 2',3'-Cyclic GMP + H2O <=> Guanosine 3'-phosphate (R05135, EC 3.1.4.16). Catalysed by 2',3'-cyclic-nucleotide 2'-phosphodiesterase / 3'-nucleotidase: cpdB.
Guanosine 3'-phosphate <=> Guanosine. Guanosine 3'-phosphate + H2O <=> Guanosine + Orthophosphate (R02148, EC 3.1.3.6). Catalysed by 2',3'-cyclic-nucleotide 2'-phosphodiesterase / 3'-nucleotidase: cpdB.
cis-2-Chloro-4-carboxymethylenebut-2-en-1,4-olide <=> 2-Chloromaleylacetate. cis-2-Chloro-4-carboxymethylenebut-2-en-1,4-olide + H2O <=> 2-Chloromaleylacetate (R05511, EC 3.1.1.45). Catalysed by carboxymethylenebutenolidase: AYJ58_19930.
Reduced riboflavin <=> Riboflavin. Reduced riboflavin + NADP+ <=> Riboflavin + NADPH + H+ (R05707, EC 1.5.1.41). Catalysed by NAD(P)H-flavin reductase: fre.
4-Fluoromuconolactone <=> 2-Maleylacetate. 4-Fluoromuconolactone + H2O <=> 2-Maleylacetate + Hydrofluoric acid (R08121, EC 3.1.1.45). Catalysed by carboxymethylenebutenolidase: AYJ58_19930.
Reduced riboflavin <=> Riboflavin. Reduced riboflavin + NAD+ <=> Riboflavin + NADH + H+ (R09750, EC 1.5.1.41). Catalysed by NAD(P)H-flavin reductase: fre.
gamma-L-Glutamyl-L-2-aminobutyrate <=> Ophthalmate. ATP + gamma-L-Glutamyl-L-2-aminobutyrate + Glycine <=> ADP + Orthophosphate + Ophthalmate (R10994, EC 6.3.2.3). Catalysed by glutathione synthase: AYJ58_06650.
Acyl-[acyl-carrier protein] <=> Acyl phosphate. Acyl-[acyl-carrier protein] + Orthophosphate <=> Acyl phosphate + Acyl-carrier protein (R12240, EC 2.3.1.274). Catalysed by phosphate acyltransferase: AYJ58_11215.
Acyl-[acyl-carrier protein] + Malonyl-[acyl-carrier protein] <=> 3-Oxoacyl-[acyl-carrier protein] + CO2 + Acyl-carrier protein (R02768, EC 2.3.1.179). Catalysed by 3-oxoacyl-[acyl-carrier-protein] synthase II: AYJ58_11240.

[Other genes on the map]
AYJ58_21245: cytochrome B [K00412]
atpC (AYJ58_02865): F-type H+-transporting ATPase subunit epsilon [K02114]
AYJ58_03555: cytochrome c oxidase subunit I [K02274; EC 7.1.1.9]
AYJ58_19225: penicillin-binding protein 2 [K05515; EC 3.4.16.4]

[Modules complete in this genome]
Valine/isoleucine biosynthesis, pyruvate => valine / 2-oxobutanoate => isoleucine (M00019)
Shikimate pathway, phosphoenolpyruvate + erythrose-4P => chorismate (M00022)
Phenylalanine biosynthesis, chorismate => phenylpyruvate => phenylalanine (M00024)
Histidine biosynthesis, PRPP => histidine (M00026)
Thiamine biosynthesis, prokaryotes, AIR (+ DXP/tyrosine) => TMP/TPP (M00127)
De novo purine biosynthesis, PRPP + glutamine => IMP (M00048)
KDO2-lipid A biosynthesis, Raetz pathway, LpxL-LpxM type (M00060)
Succinate dehydrogenase, prokaryotes (M00149)
Citrate cycle, first carbon oxidation, oxaloacetate => 2-oxoglutarate (M00010)
Citrate cycle, second carbon oxidation, 2-oxoglutarate => oxaloacetate (M00011)
Glyoxylate cycle (M00012)
Glycolysis, core module involving three-carbon compounds (M00002)
Gluconeogenesis, oxaloacetate => fructose-6P (M00003)
Ubiquinone biosynthesis, prokaryotes, chorismate (+ polyprenyl-PP) => ubiquinol (M00117)
Lysine biosynthesis, succinyl-DAP pathway, aspartate => lysine (M00016)
Heme biosynthesis, plants and bacteria, glutamate => heme (M00121)
Cobalamin biosynthesis, cobyrinate a,c-diamide => cobalamin (M00122)
Pyridoxal phosphate biosynthesis, erythrose-4P => pyridoxal-P (M00124)
Assimilatory sulfate reduction, sulfate => H2S (M00176)
Cytochrome bc1 complex respiratory unit (M00151)
Cytochrome c oxidase, prokaryotes (M00155)
Isoleucine biosynthesis, threonine => 2-oxobutanoate => isoleucine (M00570)
F-type ATPase, prokaryotes and chloroplasts (M00157)
Leucine biosynthesis, 2-oxoisovalerate => 2-oxoisocaproate (M00432)
Fatty acid biosynthesis, elongation (M00083)
beta-Oxidation (M00087)
Phosphatidylethanolamine (PE) biosynthesis, PA => PS => PE (M00093)
Glycogen biosynthesis, glucose-1P => glycogen/starch (M00854)
Lipoic acid biosynthesis, plants and bacteria, octanoyl-ACP => dihydrolipoyl-E2/H (M00881)
Pyrimidine deoxyribonucleotide biosynthesis, UDP => dTTP (M00938)
UDP-GlcNAc biosynthesis, prokaryotes, Fru-6P => UDP-GlcNAc (M00909)
UDP-MurNAc biosynthesis, Fru-6P => UDP-MurNAc (M00995)
UDP-MurNAc biosynthesis, anhMurNAc => UDP-MurNAc (M00996)
Methylcitrate cycle (M00982)
